One subsystem of gapfilled_cpd00015_c0 (C-CoMP-STC/GEM-mit1002), a genome-scale metabolic model of an organism or community that the file does not name: 6 reactions and 7 genes.
The model file names no subsystems; reactions are grouped by the subsystem or pathway that their identifiers have in BiGG, VMH, KEGG or MetaCyc, so a group may be only a fragment of its pathway.

- Glucose-1-phosphate + TTP => PPi + dTDPglucose in the cytosol. dTTP:alpha-D-glucose-1-phosphate thymidylyltransferase (EC 2.7.7.24), encoded by 3444.
- dTDPglucose => H2O + dTDP-4-oxo-6-deoxy-D-glucose in the cytosol. dTDPglucose 4,6-hydro-lyase (EC 4.2.1.46), encoded by 2737 or 3441.
- dTDP-4-oxo-6-deoxy-D-glucose <=> dTDP-4-oxo-L-rhamnose in the cytosol. dTDP-4-dehydro-6-deoxy-D-glucose 3,5-epimerase (EC 5.1.3.13), encoded by 3443.
- NADP + dTDP-rhamnose <=> NADPH + H+ + dTDP-4-oxo-L-rhamnose in the cytosol. dTDP-6-deoxy-L-mannose:NADP+ 4-oxidoreductase (EC 1.1.1.133), encoded by 3442.
- H2O + Inositol 3-phosphate => Phosphate + L-Inositol in the cytosol. 1D-myo-Inositol 3-phosphate phosphohydrolase (EC 3.1.3.25), encoded by 2709.
- ATP + D-Glucose => ADP + H+ + D-glucose-6-phosphate in the cytosol. ATP:D-glucose 6-phosphotransferase (EC 2.7.1.1, 2.7.1.2), encoded by 2321.

Subsystem: Streptomycin biosynthesis